Ascorbate and aldarate metabolism in Sinorhizobium meliloti 1021
Subsystem of Sinorhizobium meliloti 1021 (ModelSEED/ProjectNotebooks), a genome-scale metabolic model of Sinorhizobium meliloti 1021. It holds 4 reactions and 3 genes.
The model file names no subsystems; reactions are grouped by the subsystem or pathway that their identifiers have in BiGG, VMH, KEGG or MetaCyc, so a group may be only a fragment of its pathway.

- L-Arabinonate -> 2-Dehydro-3-deoxy-L-pentonate + H2O in the cytosol. L-Arabinonate hydro-lyase (EC 4.2.1.25), encoded by peg_5819.
- D-Glucarate -> H2O + 2-Dehydro-3-deoxy-D-glucarate in the cytosol. D-glucarate hydro-lyase (EC 4.2.1.40), encoded by peg_25.
- D-Glucarate -> 5-Dehydro-4-deoxy-D-glucarate + H2O in the cytosol. D-Glucarate hydro-lyase (EC 4.2.1.40), encoded by peg_25.
- 5-Dehydro-4-deoxy-D-glucarate + H+ -> H2O + CO2 + 2,5-Dioxopentanoate in the cytosol. 5-Dehydro-4-deoxy-D-glucarate hydro-lyase (decarboxylating) (EC 4.2.1.41), encoded by peg_787.